# 2-Oxocarboxylic acid metabolism - Picosynechococcus sp. PCC 7003
KEGG pathway syl01210
Organism: Picosynechococcus sp. PCC 7003 (Prokaryotes > Bacteria > Cyanobacteriota > Picosynechococcus)
Derived from the reference map by orthology, which does not show that the pathway is active here.
Class: Pathway map

2-Oxocarboxylic acids, also called 2-oxo acids and alpha-keto acids, are the most elementary set of metabolites that includes pyruvate (2-oxopropanoate), 2-oxobutanoate, oxaloacetate (2-oxosuccinate) and 2-oxoglutarate. This diagram illustrates the architecture of chain extension and modification reaction modules for 2-oxocarboxylic acids. The chain extension module RM001 is a tricarboxylic pathway where acetyl-CoA derived carbon is used to extend the chain length by one. The chain modification modules RM002 (including RM032) and RM033, together with a reductive amination step (RC00006 or RC00036), generate basic and branched-chain amino acids, respectively. The modification module RM030 is used in the biosynthesis of glucosinolates, a class of plant secondary metabolites, for conversion to oxime followed by addition of thio-glucose moiety. Furthermore, the chain extension from 2-oxoadipate to 2-oxosuberate is followed by coenzyme B biosynthesis in methonogenic archaea.

Valine/isoleucine biosynthesis, pyruvate => valine / 2-oxobutanoate => isoleucine (module M00019, complete in this genome):
1) Pyruvate => (S)-2-Acetolactate. (S)-2-Acetolactate + CO2 <=> 2 Pyruvate (R00226, EC 2.2.1.6). Catalysed by acetolactate synthase I/II/III large subunit: AWQ21_13945, AWQ21_14085; acetolactate synthase I/III small subunit: AWQ21_13755.
2) (S)-2-Acetolactate <=> 3-Hydroxy-3-methyl-2-oxobutanoic acid (R05071, EC 1.1.1.86). Catalysed by ketol-acid reductoisomerase: AWQ21_06265.
3) 3-Hydroxy-3-methyl-2-oxobutanoic acid => (R)-2,3-Dihydroxy-3-methylbutanoate. (R)-2,3-Dihydroxy-3-methylbutanoate + NADP+ <=> 3-Hydroxy-3-methyl-2-oxobutanoic acid + NADPH + H+ (R04440, EC 1.1.1.86). Catalysed by ketol-acid reductoisomerase: AWQ21_06265.
Alternative to steps 2-3: (S)-2-Acetolactate => (R)-2,3-Dihydroxy-3-methylbutanoate. (R)-2,3-Dihydroxy-3-methylbutanoate + NADP+ <=> (S)-2-Acetolactate + NADPH + H+ (R04439, EC 1.1.1.86). Catalysed by ketol-acid reductoisomerase: AWQ21_06265.
4) (R)-2,3-Dihydroxy-3-methylbutanoate => 3-Methyl-2-oxobutanoic acid. (R)-2,3-Dihydroxy-3-methylbutanoate <=> 3-Methyl-2-oxobutanoic acid + H2O (R04441, EC 4.2.1.9). Catalysed by dihydroxy-acid dehydratase: AWQ21_04165.
5) 3-Methyl-2-oxobutanoic acid <=> L-Valine. L-Valine + 2-Oxoglutarate <=> 3-Methyl-2-oxobutanoic acid + L-Glutamate (R01214, EC 2.6.1.42). Catalysed by branched-chain amino acid aminotransferase: AWQ21_09145.
6) New starting compound: 2-Oxobutanoate => (S)-2-Aceto-2-hydroxybutanoate. Pyruvate + 2-Oxobutanoate <=> (S)-2-Aceto-2-hydroxybutanoate + CO2 (R08648, EC 2.2.1.6). Catalysed by acetolactate synthase I/II/III large subunit: AWQ21_13945, AWQ21_14085; acetolactate synthase I/III small subunit: AWQ21_13755.
7) (S)-2-Aceto-2-hydroxybutanoate <=> (R)-3-Hydroxy-3-methyl-2-oxopentanoate (R05069, EC 1.1.1.86). Catalysed by ketol-acid reductoisomerase: AWQ21_06265.
8) (R)-3-Hydroxy-3-methyl-2-oxopentanoate => (R)-2,3-Dihydroxy-3-methylpentanoate. (R)-2,3-Dihydroxy-3-methylpentanoate + NADP+ <=> (R)-3-Hydroxy-3-methyl-2-oxopentanoate + NADPH + H+ (R05068, EC 1.1.1.86). Catalysed by ketol-acid reductoisomerase: AWQ21_06265.
9) (R)-2,3-Dihydroxy-3-methylpentanoate => (S)-3-Methyl-2-oxopentanoic acid. (R)-2,3-Dihydroxy-3-methylpentanoate <=> (S)-3-Methyl-2-oxopentanoic acid + H2O (R05070, EC 4.2.1.9). Catalysed by dihydroxy-acid dehydratase: AWQ21_04165.
10) (S)-3-Methyl-2-oxopentanoic acid <=> L-Isoleucine. L-Isoleucine + 2-Oxoglutarate <=> (S)-3-Methyl-2-oxopentanoic acid + L-Glutamate (R02199, EC 2.6.1.42). Catalysed by branched-chain amino acid aminotransferase: AWQ21_09145.

Citrate cycle, first carbon oxidation, oxaloacetate => 2-oxoglutarate (module M00010, complete in this genome):
1) Oxaloacetate + Acetyl-CoA => Citrate. Citrate + CoA <=> Acetyl-CoA + H2O + Oxaloacetate (R00351, EC 2.3.3.5). Catalysed by 2-methylcitrate synthase: AWQ21_11440.
2) Citrate => Isocitrate. Citrate <=> cis-Aconitate + H2O (R01325, EC 4.2.1.3). Catalysed by aconitate hydratase 2 / 2-methylisocitrate dehydratase: AWQ21_07770. Then: Isocitrate <=> cis-Aconitate + H2O (R01900, EC 4.2.1.3). Catalysed by aconitate hydratase 2 / 2-methylisocitrate dehydratase: AWQ21_07770. Alternatively: Citrate <=> Isocitrate (R01324, EC 4.2.1.3). Catalysed by aconitate hydratase 2 / 2-methylisocitrate dehydratase: AWQ21_07770.
3) Isocitrate => 2-Oxoglutarate. Isocitrate + NADP+ <=> Oxalosuccinate + NADPH + H+ (R01899, EC 1.1.1.42). Catalysed by isocitrate dehydrogenase: AWQ21_05440. Then: Oxalosuccinate <=> 2-Oxoglutarate + CO2 (R00268, EC 1.1.1.42). Catalysed by isocitrate dehydrogenase: AWQ21_05440. Alternatively: Isocitrate + NADP+ <=> 2-Oxoglutarate + CO2 + NADPH + H+ (R00267, EC 1.1.1.42). Catalysed by isocitrate dehydrogenase: AWQ21_05440.

Ornithine biosynthesis, glutamate => ornithine (module M00028, complete in this genome):
1) L-Glutamate => N-Acetyl-L-glutamate. Acetyl-CoA + L-Glutamate <=> CoA + N-Acetyl-L-glutamate (R00259, EC 2.3.1.1). Catalysed by glutamate N-acetyltransferase / amino-acid N-acetyltransferase: AWQ21_05790.
2) N-Acetyl-L-glutamate => N-Acetyl-L-glutamate 5-phosphate. ATP + N-Acetyl-L-glutamate <=> ADP + N-Acetyl-L-glutamate 5-phosphate (R02649, EC 2.7.2.8). Catalysed by acetylglutamate kinase: AWQ21_11905.
3) N-Acetyl-L-glutamate 5-phosphate => N-Acetyl-L-glutamate 5-semialdehyde. N-Acetyl-L-glutamate 5-semialdehyde + Orthophosphate + NADP+ <=> N-Acetyl-L-glutamate 5-phosphate + NADPH + H+ (R03443, EC 1.2.1.38). Catalysed by N-acetyl-gamma-glutamyl-phosphate reductase: AWQ21_10715.
4) N-Acetyl-L-glutamate 5-semialdehyde => N-Acetylornithine. N-Acetylornithine + 2-Oxoglutarate <=> N-Acetyl-L-glutamate 5-semialdehyde + L-Glutamate (R02283, EC 2.6.1.11). Catalysed by acetylornithine/N-succinyldiaminopimelate aminotransferase: AWQ21_01670.
5) N-Acetylornithine => L-Ornithine. N-Acetylornithine + L-Glutamate <=> L-Ornithine + N-Acetyl-L-glutamate (R02282, EC 2.3.1.35). Catalysed by glutamate N-acetyltransferase / amino-acid N-acetyltransferase: AWQ21_05790.

Leucine biosynthesis, 2-oxoisovalerate => 2-oxoisocaproate (module M00432, complete in this genome):
1) 3-Methyl-2-oxobutanoic acid + Acetyl-CoA => alpha-Isopropylmalate. alpha-Isopropylmalate + CoA <=> Acetyl-CoA + 3-Methyl-2-oxobutanoic acid + H2O (R01213, EC 2.3.3.13). Catalysed by 2-isopropylmalate synthase: AWQ21_03655, AWQ21_06880.
2) alpha-Isopropylmalate => (2R,3S)-3-Isopropylmalate. alpha-Isopropylmalate <=> 2-Isopropylmaleate + H2O (R03968, EC 4.2.1.33). Catalysed by 3-isopropylmalate/(R)-2-methylmalate dehydratase large subunit: AWQ21_06865; 3-isopropylmalate/(R)-2-methylmalate dehydratase small subunit: AWQ21_02400. Then: (2R,3S)-3-Isopropylmalate <=> 2-Isopropylmaleate + H2O (R04001, EC 4.2.1.33). Catalysed by 3-isopropylmalate/(R)-2-methylmalate dehydratase large subunit: AWQ21_06865; 3-isopropylmalate/(R)-2-methylmalate dehydratase small subunit: AWQ21_02400.
3) (2R,3S)-3-Isopropylmalate => 4-Methyl-2-oxopentanoate. (2R,3S)-3-Isopropylmalate + NAD+ <=> (2S)-2-Isopropyl-3-oxosuccinate + NADH + H+ (R04426, EC 1.1.1.85). Catalysed by 3-isopropylmalate dehydrogenase: AWQ21_12765. Then: 4-Methyl-2-oxopentanoate + CO2 <=> (2S)-2-Isopropyl-3-oxosuccinate (R01652). Non-enzymatic.

Pyruvate oxidation, pyruvate => acetyl-CoA (module M00307, complete in this genome):
1) Pyruvate + Thiamin diphosphate => 2-(alpha-Hydroxyethyl)thiamine diphosphate. Pyruvate + Thiamin diphosphate <=> 2-(alpha-Hydroxyethyl)thiamine diphosphate + CO2 (R00014, EC 1.2.4.1, 2.2.1.6). Catalysed by pyruvate dehydrogenase E1 component subunit alpha: AWQ21_01845; pyruvate dehydrogenase E1 component subunit beta: AWQ21_04150; acetolactate synthase I/II/III large subunit: AWQ21_13945, AWQ21_14085; acetolactate synthase I/III small subunit: AWQ21_13755.
2) 2-(alpha-Hydroxyethyl)thiamine diphosphate + Enzyme N6-(lipoyl)lysine <=> [Dihydrolipoyllysine-residue acetyltransferase] S-acetyldihydrolipoyllysine + Thiamin diphosphate (R03270, EC 1.2.4.1). Catalysed by pyruvate dehydrogenase E1 component subunit alpha: AWQ21_01845; pyruvate dehydrogenase E1 component subunit beta: AWQ21_04150.
3) [Dihydrolipoyllysine-residue acetyltransferase] S-acetyldihydrolipoyllysine => Acetyl-CoA + Enzyme N6-(dihydrolipoyl)lysine. Acetyl-CoA + Enzyme N6-(dihydrolipoyl)lysine <=> CoA + [Dihydrolipoyllysine-residue acetyltransferase] S-acetyldihydrolipoyllysine (R02569, EC 2.3.1.12). Catalysed by pyruvate dehydrogenase E2 component (dihydrolipoyllysine-residue acetyltransferase): AWQ21_00555.
Alternative to steps 1-3: Pyruvate => Acetyl-CoA. Pyruvate + CoA + NAD+ <=> Acetyl-CoA + CO2 + NADH + H+ (R00209, EC 1.2.1.104). Catalysed by pyruvate dehydrogenase E1 component subunit alpha: AWQ21_01845; pyruvate dehydrogenase E1 component subunit beta: AWQ21_04150; dihydrolipoyl dehydrogenase: AWQ21_05505; pyruvate dehydrogenase E2 component (dihydrolipoyllysine-residue acetyltransferase): AWQ21_00555. Alternatively: 2 Reduced ferredoxin + Acetyl-CoA + CO2 + 2 H+ <=> 2 Oxidized ferredoxin + Pyruvate + CoA (R01196, EC 1.2.7.1). Catalysed by pyruvate-ferredoxin/flavodoxin oxidoreductase: AWQ21_07335. Alternatively: Pyruvate + CoA + Oxidized flavodoxin <=> Acetyl-CoA + CO2 + Reduced flavodoxin (R10866, EC 1.2.8.1). Catalysed by pyruvate-ferredoxin/flavodoxin oxidoreductase: AWQ21_07335.
4) Enzyme N6-(dihydrolipoyl)lysine => Enzyme N6-(lipoyl)lysine. Enzyme N6-(dihydrolipoyl)lysine + NAD+ <=> Enzyme N6-(lipoyl)lysine + NADH + H+ (R07618, EC 1.8.1.4). Catalysed by dihydrolipoyl dehydrogenase: AWQ21_05505.

Isoleucine biosynthesis, pyruvate => 2-oxobutanoate (module M00535, partly present):
1) Pyruvate => (R)-2-Methylmalate. Reaction R07399. No gene is listed for this step.
2) (R)-2-Methylmalate => 2-Methylmaleate. (R)-2-Methylmalate <=> 2-Methylmaleate + H2O (R03896, EC 4.2.1.35). Catalysed by 3-isopropylmalate/(R)-2-methylmalate dehydratase large subunit: AWQ21_06865; 3-isopropylmalate/(R)-2-methylmalate dehydratase small subunit: AWQ21_02400.
3) 2-Methylmaleate => D-erythro-3-Methylmalate. 2-Methylmaleate + H2O <=> D-erythro-3-Methylmalate (R03898, EC 4.2.1.35). Catalysed by 3-isopropylmalate/(R)-2-methylmalate dehydratase large subunit: AWQ21_06865; 3-isopropylmalate/(R)-2-methylmalate dehydratase small subunit: AWQ21_02400.
4) D-erythro-3-Methylmalate => 2-Oxobutanoate. 2-Oxobutanoate + CO2 + NADH + H+ <=> D-erythro-3-Methylmalate + NAD+ (R00994, EC 1.1.1.85). Catalysed by 3-isopropylmalate dehydrogenase: AWQ21_12765.

Further reactions:
L-Aspartate => 4-Phospho-L-aspartate. ATP + L-Aspartate <=> ADP + 4-Phospho-L-aspartate (R00480, EC 2.7.2.4). Catalysed by aspartate kinase: AWQ21_06325.
4-Phospho-L-aspartate => L-Aspartate 4-semialdehyde. L-Aspartate 4-semialdehyde + Orthophosphate + NADP+ <=> 4-Phospho-L-aspartate + NADPH + H+ (R02291, EC 1.2.1.11). Catalysed by aspartate-semialdehyde dehydrogenase: AWQ21_06285.
Links 2-Oxoglutarate + L-Phenylalanine and L-Glutamate + Phenylpyruvate. L-Phenylalanine + 2-Oxoglutarate <=> Phenylpyruvate + L-Glutamate (R00694, EC 2.6.1.1). Catalysed by aspartate aminotransferase: AWQ21_02715.
Links 2-Oxoglutarate + L-Tyrosine and L-Glutamate + 3-(4-Hydroxyphenyl)pyruvate. L-Tyrosine + 2-Oxoglutarate <=> 3-(4-Hydroxyphenyl)pyruvate + L-Glutamate (R00734, EC 2.6.1.1). Catalysed by aspartate aminotransferase: AWQ21_02715.
2-Oxoglutarate => Succinyl-CoA. 2-Oxoglutarate + CoA + NAD+ <=> Succinyl-CoA + CO2 + NADH + H+ (R08549, EC 1.2.1.105). Catalysed by dihydrolipoyl dehydrogenase: AWQ21_05505.
2-Oxoadipate => Glutaryl-CoA. 2-Oxoadipate + CoA + NAD+ <=> Glutaryl-CoA + CO2 + NADH + H+ (R01933, EC 1.2.1.-). Catalysed by dihydrolipoyl dehydrogenase: AWQ21_05505.
3-Methyl-2-oxobutanoic acid => 2-Methylpropanoyl-CoA. 3-Methyl-2-oxobutanoic acid + CoA + NAD+ <=> 2-Methylpropanoyl-CoA + CO2 + NADH + H+ (R01210, EC 1.2.1.25). Catalysed by dihydrolipoyl dehydrogenase: AWQ21_05505.
2-Oxobutanoate <=> (S)-2-Aminobutanoate. (S)-2-Aminobutanoate + 2-Oxoglutarate <=> 2-Oxobutanoate + L-Glutamate (R10991, EC 2.6.1.42). Catalysed by branched-chain amino acid aminotransferase: AWQ21_09145.
(S)-3-Methyl-2-oxopentanoic acid => (S)-2-Methylbutanoyl-CoA. (S)-3-Methyl-2-oxopentanoic acid + CoA + NAD+ <=> (S)-2-Methylbutanoyl-CoA + CO2 + NADH + H+ (R03171, EC 1.2.1.25). Catalysed by dihydrolipoyl dehydrogenase: AWQ21_05505.
Oxaloacetate <=> L-Aspartate. L-Aspartate + 2-Oxoglutarate <=> Oxaloacetate + L-Glutamate (R00355, EC 2.6.1.1). Catalysed by aspartate aminotransferase: AWQ21_02715.
alpha-Isopropylmalate => (2R,3S)-3-Isopropylmalate. (2R,3S)-3-Isopropylmalate <=> alpha-Isopropylmalate (R10170, EC 4.2.1.33). Catalysed by 3-isopropylmalate/(R)-2-methylmalate dehydratase large subunit: AWQ21_06865; 3-isopropylmalate/(R)-2-methylmalate dehydratase small subunit: AWQ21_02400.
(2R,3S)-3-Isopropylmalate => 4-Methyl-2-oxopentanoate. (2R,3S)-3-Isopropylmalate + NAD+ <=> 4-Methyl-2-oxopentanoate + CO2 + NADH + H+ (R10052, EC 1.1.1.85). Catalysed by 3-isopropylmalate dehydrogenase: AWQ21_12765.
4-Methyl-2-oxopentanoate <=> L-Leucine. L-Leucine + 2-Oxoglutarate <=> 4-Methyl-2-oxopentanoate + L-Glutamate (R01090, EC 2.6.1.42). Catalysed by branched-chain amino acid aminotransferase: AWQ21_09145.
4-Methyl-2-oxopentanoate => 3-Methylbutanoyl-CoA. 4-Methyl-2-oxopentanoate + CoA + NAD+ <=> 3-Methylbutanoyl-CoA + CO2 + NADH + H+ (R01651, EC 1.2.1.25). Catalysed by dihydrolipoyl dehydrogenase: AWQ21_05505.
L-Alanine <=> Pyruvate. L-Alanine + Glyoxylate <=> Pyruvate + Glycine (R00369, EC 2.6.1.44). Catalysed by alanine-glyoxylate transaminase / serine-glyoxylate transaminase / serine-pyruvate transaminase: AWQ21_00900.
2-(2'-Methylthio)ethylmalic acid <=> 3-(2'-Methylthio)ethylmalic acid (R08620, EC 4.2.1.170). Catalysed by 3-isopropylmalate/(R)-2-methylmalate dehydratase large subunit: AWQ21_06865.
Links 2-Oxo-5-methylthiopentanoic acid and Homomethionine. 2-Oxo-5-methylthiopentanoic acid + L-Amino acid <=> Homomethionine + 2-Oxo acid (R08622, EC 2.6.1.-). Catalysed by branched-chain amino acid aminotransferase: AWQ21_09145.
2-(3'-Methylthio)propylmalic acid <=> 3-(3'-Methylthio)propylmalic acid (R08624, EC 4.2.1.170). Catalysed by 3-isopropylmalate/(R)-2-methylmalate dehydratase large subunit: AWQ21_06865.
Links 2-Oxo-6-methylthiohexanoic acid and Dihomomethionine. 2-Oxo-6-methylthiohexanoic acid + L-Amino acid <=> Dihomomethionine + 2-Oxo acid (R08626, EC 2.6.1.-). Catalysed by branched-chain amino acid aminotransferase: AWQ21_09145.
2-(4'-Methylthio)butylmalic acid <=> 3-(4'-Methylthio)butylmalic acid (R08628, EC 4.2.1.170). Catalysed by 3-isopropylmalate/(R)-2-methylmalate dehydratase large subunit: AWQ21_06865.
2-(5'-Methylthio)pentylmalic acid <=> 3-(5'-Methylthio)pentylmalic acid (R08634, EC 4.2.1.170). Catalysed by 3-isopropylmalate/(R)-2-methylmalate dehydratase large subunit: AWQ21_06865.
2-(6'-Methylthio)hexylmalic acid <=> 3-(6'-Methylthio)hexylmalic acid (R08641, EC 4.2.1.170). Catalysed by 3-isopropylmalate/(R)-2-methylmalate dehydratase large subunit: AWQ21_06865.
2-(7'-Methylthio)heptylmalic acid <=> 3-(7'-Methylthio)heptylmalic acid (R08645, EC 4.2.1.170). Catalysed by 3-isopropylmalate/(R)-2-methylmalate dehydratase large subunit: AWQ21_06865.

Modules complete in this genome:
Valine/isoleucine biosynthesis, pyruvate => valine / 2-oxobutanoate => isoleucine (M00019)
Ornithine biosynthesis, glutamate => ornithine (M00028)
Citrate cycle, first carbon oxidation, oxaloacetate => 2-oxoglutarate (M00010)
Leucine biosynthesis, 2-oxoisovalerate => 2-oxoisocaproate (M00432)
Pyruvate oxidation, pyruvate => acetyl-CoA (M00307)
